De Novo Triacylglycerol Biosynthesis TG(20:3(5Z,8Z,11Z)/20:0/22:1(13Z)) (PW173622)

Organism: Rattus norvegicus
Category: Metabolic
Propagated by homology from PW023930

Description
A triglyceride (TG, triacylglycerol, TAG, or triacylglyceride) is an ester derived from glycerol and three fatty acids. Triglycerides are the main constituents of body fat in humans and other animals, as well as vegetable fat. They are also present in the blood to enable the bidirectional transference of adipose fat and blood glucose from the liver, and are a major component of human skin oils. (Wikipedia) De novo biosynthesis of triglycerides is also known as the phosphatidic acid pathway, and it is mainly associated with the liver and adipose tissue. All membrane-localized enzymes are coloured dark green in the image. First, dihydroxyacetone phosphate (or glycerone phosphate) from glycolysis is used by the cytosolic enzyme glycerol-3-phosphate dehydrogenase [NAD(+)] to synthesize sn-glycerol 3-phosphate. Second, the mitochondrial outer membrane enzyme glycerol-3-phosphate acyltransferase esterifies an acyl-group to the sn-1 position of sn-glycerol 3-phosphate to form 1-acyl-sn-glycerol 3-phosphate (lysophosphatidic acid or LPA). The next three steps are localized to the endoplasmic reticulum membrane. The enzyme 1-acyl-sn-glycerol-3-phosphate acyltransferase converts LPA into phosphatidic acid (1,2-diacyl-sn-glycerol 3-phosphate) by esterifying an acyl-group to the sn-2 position of the glycerol backbone. Next, magnesium-dependent phosphatidate phosphatase catalyzes the conversion of phosphatidic acid into diacylglycerol. Last, the enzyme diacylglycerol O-acyltransferase synthesizes triacylglycerol from diacylglycerol and a fatty acyl-CoA.

Proteins
Glycerol-3-phosphate dehydrogenase [NAD(+)], cytoplasmic (Gpd1, Q5I0F4)

Metabolites
Coenzyme A; DG(20:3(5Z,8Z,11Z)/20:0/0:0); Dihydroxyacetone phosphate; Eicosanoyl-CoA; Erucoyl-CoA; Glycerol 3-phosphate; Hydrogen Ion; LysoPA(20:3(5Z,8Z,11Z)/0:0); Meadoyl-CoA; NAD; NADH; PA(20:3(5Z,8Z,11Z)/20:0); Phosphate; TG(20:3(5Z,8Z,11Z)/20:0/22:1(13Z)); Water

Reactions among these elements
1. Dihydroxyacetone phosphate + NADH => Glycerol 3-phosphate + NAD; catalyst: Glycerol-3-phosphate dehydrogenase [NAD(+)], cytoplasmic
2. Meadoyl-CoA + Glycerol 3-phosphate => Coenzyme A + LysoPA(20:3(5Z,8Z,11Z)/0:0); catalyst: Glycerol-3-phosphate acyltransferase (Gpat2)
3. LysoPA(20:3(5Z,8Z,11Z)/0:0) + Eicosanoyl-CoA => Coenzyme A + PA(20:3(5Z,8Z,11Z)/20:0); catalyst: 1-Acyl-sn-glycerol-3-phosphate acyltransferase
4. PA(20:3(5Z,8Z,11Z)/20:0) + Water => DG(20:3(5Z,8Z,11Z)/20:0/0:0) + Phosphate; catalyst: Phosphatidate phosphatase
5. DG(20:3(5Z,8Z,11Z)/20:0/0:0) + Erucoyl-CoA => TG(20:3(5Z,8Z,11Z)/20:0/22:1(13Z)) + Coenzyme A; catalyst: Diacylglycerol O-acyltransferase